CoA synthesis in Streptococcus agalactiae LMG 14609
Subsystem of AGORA2 Streptococcus agalactiae LMG 14609, a genome-scale metabolic model of Streptococcus agalactiae LMG 14609, version 2.01. It holds 11 reactions and 14 genes.

reaction | equation | compartment | EC | gene rule | PMID
acyl-carrier protein synthase | apoprotein + CoA -> acyl carrier protein + H+ + adenosine 3,5-bismonophosphate(4-) | cytosol | 2.7.8.7 | SAG0135_RS19520 or (WP_000448274.1 or SAG0135_RS19445) | -
Pantothenate Kinase | ATP + (R)-Pantothenate -> D-4-Phosphopantothenate + ADP + H+ | cytosol | 2.7.1.33 | SAG0135_RS23410 or SAG0135_RS23410 | -
Phosphopantothenate-Cysteine Ligase | D-4-Phosphopantothenate + ATP + L-cysteine -> N-((R)-4-Phosphopantothenoyl)-L-cysteine + AMP + H+ + Diphosphate | cytosol | 6.3.2.-, 6.3.2.5 | SAG0135_RS20380 | -
Phosphopantothenoylcysteine Decarboxylase | N-((R)-4-Phosphopantothenoyl)-L-cysteine + H+ -> CO2 + Pantetheine 4-phosphate | cytosol | 4.1.1.36 | (WP_000595815.1 or SAG0135_RS20385) and SAG0135_RS20380 | -
Phosphopantetheine Adenylyltransferase (Ec 2.7.7.3) | ATP + H+ + Pantetheine 4-phosphate -> Dephospho-CoA + Diphosphate | cytosol | - | SAG0135_RS22495 or coaD | -
Dephospho Coenzyme A Kinase | ATP + Dephospho-CoA -> ADP + CoA + H+ | cytosol | 2.7.1.24 | SAG0135_RS20960 or WP_000930245.1 | -
ATP:Pantothenate 4-Phosphotransferase | ATP + pantetheine <-> ADP + H+ + Pantetheine 4-phosphate | cytosol | 2.7.1.33 | SAG0135_RS23410 | -
(R)-4-Phosphopantothenate:L-Cysteine Ligase Ec:6.3.2.5 | D-4-Phosphopantothenate + CTP + L-cysteine -> N-((R)-4-Phosphopantothenoyl)-L-cysteine + CMP + H+ + Diphosphate | cytosol | 6.3.2.5 | SAG0135_RS20380 | -
2 dehydropantoate formaldehyde lyase 3 methyl 2 oxobutanoate forming | 2-Dehydropantoate <-> 3-methyl-2-oxobutanoate + formaldehyde | cytosol | - | SAG0135_RS21950 | -
3-methyl-2-oxobutanoate hydroxymethyltransferase | 3-methyl-2-oxobutanoate + H2O + 5,10-Methylenetetrahydrofolate -> 2-Dehydropantoate + 5,6,7,8-Tetrahydrofolate | cytosol | 2.1.2.11 | SAG0135_RS21950 | -
2 dehydropantoate 2 reductase | 2-Dehydropantoate + H+ + NADPH <-> NADP+ + (R)-Pantoate | cytosol | 1.1.1.169 | (WP_000964161.1 or SAG0135_RS13170) or (WP_000964161.1 or SAG0135_RS13170) | -